A KEGG organism pathway
Organism: Chlamydia trachomatis G/11074 (Prokaryotes > Bacteria > Chlamydiota > Chlamydia)
Projected from a reference pathway through KEGG orthologs, so not all of it need apply to this organism.

Reaction sequence 1
1. Phosphoenolpyruvate + D-Erythrose 4-phosphate => 2-Dehydro-3-deoxy-D-arabino-heptonate 7-phosphate. Phosphoenolpyruvate + D-Erythrose 4-phosphate + H2O <=> 2-Dehydro-3-deoxy-D-arabino-heptonate 7-phosphate + Orthophosphate (R01826, EC 2.5.1.54). Catalysed by 3-deoxy-7-phosphoheptulonate synthase: G11074_01970.
2. 2-Dehydro-3-deoxy-D-arabino-heptonate 7-phosphate => 3-Dehydroquinate. 2-Dehydro-3-deoxy-D-arabino-heptonate 7-phosphate <=> 3-Dehydroquinate + Orthophosphate (R03083, EC 4.2.3.4). Catalysed by 3-dehydroquinate synthase: aroB (G11074_01910).
3. 3-Dehydroquinate => 3-Dehydroshikimate. 3-Dehydroquinate <=> 3-Dehydroshikimate + H2O (R03084, EC 4.2.1.10). Catalysed by 3-dehydroquinate dehydratase / shikimate dehydrogenase: aroDE (G11074_01915).
4. 3-Dehydroshikimate => Shikimate. Shikimate + NADP+ <=> 3-Dehydroshikimate + NADPH + H+ (R02413, EC 1.1.1.25). Catalysed by 3-dehydroquinate dehydratase / shikimate dehydrogenase: aroDE.
5. Shikimate => Shikimate 3-phosphate. ATP + Shikimate <=> ADP + Shikimate 3-phosphate (R02412, EC 2.7.1.71). Catalysed by shikimate kinase: G11074_01900.
6. Shikimate 3-phosphate => 5-O-(1-Carboxyvinyl)-3-phosphoshikimate. Phosphoenolpyruvate + Shikimate 3-phosphate <=> Orthophosphate + 5-O-(1-Carboxyvinyl)-3-phosphoshikimate (R03460, EC 2.5.1.19). Catalysed by 3-phosphoshikimate 1-carboxyvinyltransferase: G11074_01895.
7. 5-O-(1-Carboxyvinyl)-3-phosphoshikimate => Chorismate. 5-O-(1-Carboxyvinyl)-3-phosphoshikimate <=> Chorismate + Orthophosphate (R01714, EC 4.2.3.5). Catalysed by chorismate synthase: G11074_01905.

Reaction sequence 2
1. Glycerone phosphate <=> D-Glyceraldehyde 3-phosphate. D-Glyceraldehyde 3-phosphate <=> Glycerone phosphate (R01015, EC 5.3.1.1). Catalysed by triosephosphate isomerase (TIM): tpiA (G11074_01680).
2. D-Glyceraldehyde 3-phosphate <=> 3-Phospho-D-glyceroyl phosphate. D-Glyceraldehyde 3-phosphate + Orthophosphate + NAD+ <=> 3-Phospho-D-glyceroyl phosphate + NADH + H+ (R01061, EC 1.2.1.12). Catalysed by glyceraldehyde 3-phosphate dehydrogenase (phosphorylating): G11074_02660.
3. 3-Phospho-D-glyceroyl phosphate <=> 3-Phospho-D-glycerate. ATP + 3-Phospho-D-glycerate <=> ADP + 3-Phospho-D-glyceroyl phosphate (R01512, EC 2.7.2.3). Catalysed by phosphoglycerate kinase: pgk (G11074_03665).
4. 3-Phospho-D-glycerate <=> 2-Phospho-D-glycerate. 2-Phospho-D-glycerate <=> 3-Phospho-D-glycerate (R01518, EC 5.4.2.11). Catalysed by 2,3-bisphosphoglycerate-dependent phosphoglycerate mutase: G11074_03815.
5. 2-Phospho-D-glycerate <=> Phosphoenolpyruvate. 2-Phospho-D-glycerate <=> Phosphoenolpyruvate + H2O (R00658, EC 4.2.1.11). Catalysed by enolase 1/2/3: eno (G11074_03080).
6. Phosphoenolpyruvate => Pyruvate. ATP + Pyruvate <=> ADP + Phosphoenolpyruvate (R00200, EC 2.7.1.40). Catalysed by pyruvate kinase: G11074_01705.

Reaction sequence 3
1. D-Fructose 6-phosphate + D-Glyceraldehyde 3-phosphate <=> D-Erythrose 4-phosphate + D-Xylulose 5-phosphate (R01067, EC 2.2.1.1). Catalysed by transketolase: G11074_03970.
2. D-Erythrose 4-phosphate + D-Fructose 6-phosphate <=> Sedoheptulose 7-phosphate + D-Glyceraldehyde 3-phosphate. Sedoheptulose 7-phosphate + D-Glyceraldehyde 3-phosphate <=> D-Erythrose 4-phosphate + D-Fructose 6-phosphate (R08575, EC 2.2.1.2). Catalysed by transaldolase: G11074_01600.
3. Sedoheptulose 7-phosphate + D-Glyceraldehyde 3-phosphate <=> D-Ribose 5-phosphate + D-Xylulose 5-phosphate (R01641, EC 2.2.1.1). Catalysed by transketolase: G11074_03970.
4. D-Xylulose 5-phosphate <=> D-Ribulose 5-phosphate. D-Ribulose 5-phosphate <=> D-Xylulose 5-phosphate (R01529, EC 5.1.3.1). Catalysed by ribulose-phosphate 3-epimerase: G11074_00625.
5. D-Ribulose 5-phosphate <=> D-Ribose 5-phosphate. D-Ribose 5-phosphate <=> D-Ribulose 5-phosphate (R01056, EC 5.3.1.6). Catalysed by ribose 5-phosphate isomerase A: G11074_01095.

Reaction sequence 4 (genes listed for only part of it)
1. L-Aspartate => 4-Phospho-L-aspartate. ATP + L-Aspartate <=> ADP + 4-Phospho-L-aspartate (R00480, EC 2.7.2.4). Catalysed by aspartate kinase: G11074_01875.
2. 4-Phospho-L-aspartate => L-Aspartate 4-semialdehyde. L-Aspartate 4-semialdehyde + Orthophosphate + NADP+ <=> 4-Phospho-L-aspartate + NADPH + H+ (R02291, EC 1.2.1.11). Catalysed by aspartate-semialdehyde dehydrogenase: G11074_01880.
3. L-Aspartate 4-semialdehyde => (2S,4S)-4-Hydroxy-2,3,4,5-tetrahydrodipicolinate. L-Aspartate 4-semialdehyde + Pyruvate <=> (2S,4S)-4-Hydroxy-2,3,4,5-tetrahydrodipicolinate + H2O (R10147, EC 4.3.3.7). Catalysed by 4-hydroxy-tetrahydrodipicolinate synthase: G11074_01870.
4. (2S,4S)-4-Hydroxy-2,3,4,5-tetrahydrodipicolinate => 2,3,4,5-Tetrahydrodipicolinate. 2,3,4,5-Tetrahydrodipicolinate + NAD+ + H2O <=> (2S,4S)-4-Hydroxy-2,3,4,5-tetrahydrodipicolinate + NADH + H+ (R04198, EC 1.17.1.8). Catalysed by 4-hydroxy-tetrahydrodipicolinate reductase: G11074_01885. Alternatively: 2,3,4,5-Tetrahydrodipicolinate + NADP+ + H2O <=> (2S,4S)-4-Hydroxy-2,3,4,5-tetrahydrodipicolinate + NADPH + H+ (R04199, EC 1.17.1.8). Catalysed by 4-hydroxy-tetrahydrodipicolinate reductase: G11074_01885.
5. 2,3,4,5-Tetrahydrodipicolinate => LL-2,6-Diaminoheptanedioate. LL-2,6-Diaminoheptanedioate + 2-Oxoglutarate <=> 2,3,4,5-Tetrahydrodipicolinate + L-Glutamate + H2O (R07613, EC 2.6.1.83). Catalysed by LL-diaminopimelate aminotransferase: G11074_02015.
6. LL-2,6-Diaminoheptanedioate <=> meso-2,6-Diaminoheptanedioate (R02735, EC 5.1.1.7). Catalysed by diaminopimelate epimerase: dapF (G11074_02230).
7. meso-2,6-Diaminoheptanedioate => L-Lysine. Reaction R00451. No gene is listed for this step.

Further reactions
- Indoleglycerol phosphate => L-Tryptophan. L-Serine + Indoleglycerol phosphate <=> L-Tryptophan + D-Glyceraldehyde 3-phosphate + H2O (R02722, EC 4.2.1.20). Catalysed by tryptophan synthase alpha chain: G11074_00880; tryptophan synthase beta chain: G11074_00875.
- D-Fructose 6-phosphate <=> D-Fructose 1,6-bisphosphate. ATP + D-Fructose 6-phosphate <=> ADP + D-Fructose 1,6-bisphosphate (R00756, EC 2.7.1.11). Catalysed by 6-phosphofructokinase 1: G11074_01055.
- D-Fructose 1,6-bisphosphate <=> D-Glyceraldehyde 3-phosphate. D-Fructose 1,6-bisphosphate <=> Glycerone phosphate + D-Glyceraldehyde 3-phosphate (R01068, EC 4.1.2.13). Catalysed by fructose-bisphosphate aldolase, class I: G11074_01105.
- Phenylpyruvate => L-Phenylalanine. L-Phenylalanine + 2-Oxoglutarate <=> Phenylpyruvate + L-Glutamate (R00694, EC 2.6.1.1). Catalysed by aspartate aminotransferase: G11074_03350.
- 3-(4-Hydroxyphenyl)pyruvate => L-Tyrosine. L-Tyrosine + 2-Oxoglutarate <=> 3-(4-Hydroxyphenyl)pyruvate + L-Glutamate (R00734, EC 2.6.1.1). Catalysed by aspartate aminotransferase: G11074_03350.
- L-Aspartate <=> Oxaloacetate. L-Aspartate + 2-Oxoglutarate <=> Oxaloacetate + L-Glutamate (R00355, EC 2.6.1.1). Catalysed by aspartate aminotransferase: G11074_03350.
- Glycine <=> L-Serine. 5,10-Methylenetetrahydrofolate + Glycine + H2O <=> Tetrahydrofolate + L-Serine (R00945, EC 2.1.2.1). Catalysed by glycine hydroxymethyltransferase: G11074_02240.

Name of this pathway: Biosynthesis of amino acids - Chlamydia trachomatis G/11074
KEGG pathway ctn01230
Class: Pathway map

Modules complete in this genome
- Shikimate pathway, phosphoenolpyruvate + erythrose-4P => chorismate (M00022)
- Glycolysis, core module involving three-carbon compounds (M00002)
- Pentose phosphate pathway, non-oxidative phase, fructose-6P => ribose-5P (M00007)
